AGORA 1.03 Streptococcus agalactiae A909: Peptide metabolism
Organism: Streptococcus agalactiae A909
18 reactions and 3 genes.

reaction | equation | compartment | EC | gene rule | PMID
Hydrolysis of L-alanyl-L-aspartate | L-alanyl-L-aspartate + H2O ⇌ L-alanine + L-aspartate(1-) | cytosol | - | g.352.peg.2077 or (g.352.peg.418 or g.352.peg.654) | -
Hydrolysis of L-alanyl-L-glutamine | L-alanyl-L-glutamine + H2O ⇌ L-alanine + L-glutamine | cytosol | - | g.352.peg.2077 or (g.352.peg.654 or g.352.peg.418) | -
Hydrolysis of L-alanyl-L-glutamate | L-alanyl-L-glutamate + H2O ⇌ L-alanine + L-glutamate(1-) | cytosol | - | g.352.peg.2077 or (g.352.peg.418 or g.352.peg.654) | -
Hydrolysis of L-alanylglycine | L-alanylglycine + H2O ⇌ L-alanine + Glycine | cytosol | - | g.352.peg.2077 or (g.352.peg.654 or g.352.peg.418) | -
Hydrolysis of L-alanyl-L-histidine | L-alanyl-L-histidine + H2O ⇌ L-alanine + L-histidine | cytosol | - | g.352.peg.2077 or (g.352.peg.654 or g.352.peg.418) | -
Hydrolysis of L-alanyl-L-leucine | L-alanyl-L-leucine + H2O ⇌ L-alanine + L-leucine | cytosol | - | g.352.peg.2077 or (g.352.peg.418 or g.352.peg.654) | -
Hydrolysis of L-alanyl-L-threonine | L-alanyl-L-threonine + H2O ⇌ L-alanine + L-threonine | cytosol | - | g.352.peg.2077 or (g.352.peg.418 or g.352.peg.654) | -
Hydrolysis of L-methionyl-L-alanine | H2O + L-methionyl-L-alanine ⇌ L-alanine + L-methionine | cytosol | - | g.352.peg.2077 or (g.352.peg.418 or g.352.peg.654) | -
Hydrolysis of Glycyl-L-methionine | Glycyl-L-methionine + H2O ⇌ Glycine + L-methionine | cytosol | - | g.352.peg.2077 or (g.352.peg.654 or g.352.peg.418) | -
Hydrolysis of Glycyl-L-asparagine | Glycyl-L-asparagine + H2O ⇌ L-asparagine + Glycine | cytosol | - | g.352.peg.2077 or (g.352.peg.654 or g.352.peg.418) | -
Hydrolysis of Glycyl-L-aspartate | Glycyl-L-aspartate + H2O ⇌ L-aspartate(1-) + Glycine | cytosol | - | g.352.peg.2077 or (g.352.peg.654 or g.352.peg.418) | -
Hydrolysis of Glycyl-L-glutamine | Glycyl-L-glutamine + H2O ⇌ L-glutamine + Glycine | cytosol | - | g.352.peg.2077 or (g.352.peg.654 or g.352.peg.418) | -
Hydrolysis of Glycyl-L-glutamate | Glycyl-L-glutamate + H2O ⇌ L-glutamate(1-) + Glycine | cytosol | - | g.352.peg.2077 or (g.352.peg.654 or g.352.peg.418) | -
Hydrolysis of Glycylleucine | Glycylleucine + H2O ⇌ Glycine + L-leucine | cytosol | 3.4.11.2 | g.352.peg.2077 or (g.352.peg.654 or g.352.peg.418) | -
Hydrolysis of Glycylphenylalanine | Glycylphenylalanine + H2O ⇌ Glycine + L-phenylalanine | cytosol | 3.4.11.2, 3.4.13 | g.352.peg.2077 or (g.352.peg.418 or g.352.peg.654) | -
Hydrolysis of Prolylglycine | Glycylproline + H2O ⇌ Glycine + L-proline | cytosol | 3.4.13.18 | g.352.peg.2077 or (g.352.peg.654 or g.352.peg.418) | -
Hydrolysis of Glycyl-L-tyrosine | Glycyl-L-tyrosine + H2O ⇌ Glycine + L-tyrosine | cytosol | - | g.352.peg.2077 or (g.352.peg.654 or g.352.peg.418) | -
Gly-Cys aminopeptidase | Gly-Cys + H2O → L-cysteine + Glycine | cytosol | - | g.352.peg.2077 or (g.352.peg.654 or g.352.peg.418) | -

Genes: g.352.peg.2077, g.352.peg.418, g.352.peg.654